Results_151015_negative_control_0.25_iMM904_NADcorrected_1127_FTHFLm_g_m_n_c (tlawrence3/Tasmanian-Devil): Histidine metabolism
Organism: Saccharomyces cerevisiae S288C
10 reactions and 12 genes.
The model file names no subsystems; reactions are grouped by the subsystem or pathway that their identifiers have in BiGG, VMH, KEGG or MetaCyc, so a group may be only a fragment of its pathway.

reaction | equation | compartment | EC | gene rule | PMID
Allantoate amidinohydrolase  reversible | Allantoate <-> Ureidoglycolate + Urea | cytosol | 3.5.3.4 | DAL2 [YIR029W] | -
Imidazole-glycerol-3-phosphate synthase | L_Glutamine + 5 5 phospho 1 deoxyribulos 1 ylamino methylideneamino 1 5 phosphoribosyl imidazole 4 carboxamide -> 5 Amino 1 5 Phospho D ribosyl imidazole 4 carboxamide + D erythro 1 Imidazol 4 yl glycerol 3 phosphate + L_Glutamate | cytosol | 2.4.2.-, 4.1.3.-, 4.3.2. | HIS7 [YBR248C] | -
Imidazoleglycerol-phosphate dehydratase | D erythro 1 Imidazol 4 yl glycerol 3 phosphate -> 3 Imidazol 4 yl 2 oxopropyl phosphate | cytosol | 4.2.1.19 | HIS3 [YOR202W] | -
Histidinol-phosphate transaminase | L_Glutamate + 3 Imidazol 4 yl 2 oxopropyl phosphate -> 2_Oxoglutarate + L Histidinol phosphate | cytosol | 2.6.1.9 | HIS5 [YIL116W] | -
Histidinol-phosphatase | L Histidinol phosphate -> L_Histidinol | cytosol | 3.1.3.15 | HIS2 [YFR025C] | -
Histidinol dehydrogenase | L_Histidinol -> L_Histidine | cytosol | 1.1.1.23 | HIS4 [YCL030C] | -
Phosphoribosylpyrophosphate synthetase | alpha D Ribose 5 phosphate <-> 5 Phospho alpha D ribose 1 diphosphate | cytosol | 2.7.6.1 | PRS2 [YER099C] or PRS5 [YOL061W] or PRS4 [YBL068W] or PRS3 [YHL011C] or PRS1 [YKL181W] | -
ATP phosphoribosyltransferase | AMP + 5 Phospho alpha D ribose 1 diphosphate -> 1 5 Phosphoribosyl ATP | cytosol | 2.4.2.17 | HIS1 [YER055C] | -
Phosphoribosyl-ATP pyrophosphatase | 1 5 Phosphoribosyl ATP -> 1 5 Phosphoribosyl AMP | cytosol | 3.6.1.31 | HIS4 [YCL030C] | -
Phosphoribosyl-AMP cyclohydrolase | 1 5 Phosphoribosyl AMP -> 1 5 Phosphoribosyl 5 5 phosphoribosylamino methylideneaminoimidazole 4 carboxamide | cytosol | 3.5.4.19 | HIS4 [YCL030C] | -